L-cysteine biosynthesis VII (from S-sulfo-L-cysteine) in an organism or community that the file does not name
Subsystem of F_prausnitzii_A2165 (cumbof/muODE), a genome-scale metabolic model of an organism or community that the file does not name. It holds 5 reactions and 2 genes.

reaction | equation | compartment | EC | gene rule | PMID
acetyl-CoA:L-serine O-acetyltransferase | Acetyl-CoA + L-Serine → CoA + O-Acetyl-L-serine | cytosol | 2.3.1.30 | CP022479_1_1181 | -
O3-Acetyl-L-serine acetate-lyase (adding hydrogen sulfide) | O-Acetyl-L-serine + H2S2O3 ⇌ H+ + Acetate + S-sulfocysteine | cytosol | 2.5.1.47 | CP022479_1_1158 | -
Glutathione:protein-disulfide oxidoreductase | 2 GSH + Insulin ⇌ Oxidized glutathione + Insulin dithiol | cytosol | 1.8.4.2 | - | -
Glutathione:protein-disulfide oxidoreductase | Oxidized glutathione + Protein dithiol ⇌ 2 GSH + Protein disulfide | cytosol | 1.8.4.2 | - | -
glutaredoxin reductase | 2 GSH + glutaredoxin (oxidized) ⇌ Oxidized glutathione + glutaredoxin (reduced) | cytosol | 1.8.4.2 | - | -